Pathway: Streptomycin biosynthesis - Betaproteobacteria bacterium UKL13-2
KEGG pathway beb00521
Organism: Betaproteobacteria bacterium UKL13-2 (Prokaryotes > Bacteria > Betaproteobacteria > unclassified Betaproteobacteria)
Projected from a reference pathway through KEGG orthologs, so not all of it need apply to this organism.
Class: Metabolism > Biosynthesis of other secondary metabolites

[dTDP-L-Rha biosynthesis, Glc-1P => dTDP-L-Rha (module M00793, partly present)]
Step 1: D-Glucose 1-phosphate => dTDP-glucose. dTTP + D-Glucose 1-phosphate <=> Diphosphate + dTDP-glucose (R02328, EC 2.7.7.24). Catalysed by glucose-1-phosphate thymidylyltransferase: AEM42_00305.
Step 2: dTDP-glucose => dTDP-4-oxo-6-deoxy-D-glucose. dTDP-glucose <=> dTDP-4-oxo-6-deoxy-D-glucose + H2O (R06513, EC 4.2.1.46). Catalysed by dTDP-glucose 4,6-dehydratase: AEM42_00300.
Step 3: dTDP-4-oxo-6-deoxy-D-glucose <=> dTDP-4-dehydro-beta-L-rhamnose (R06514, EC 5.1.3.13). Catalysed by dTDP-4-dehydrorhamnose 3,5-epimerase: AEM42_00310.
Step 4: dTDP-4-dehydro-beta-L-rhamnose => dTDP-L-rhamnose. Reaction R02777. No gene is listed for this step.

[Further reactions]
D-Glucose 1-phosphate <=> D-Glucose 6-phosphate (R08639, EC 5.4.2.2). Catalysed by phosphomannomutase / phosphoglucomutase: AEM42_07000.
1D-myo-Inositol 3-phosphate => myo-Inositol. 1D-myo-Inositol 3-phosphate + H2O <=> myo-Inositol + Orthophosphate (R01187, EC 3.1.3.25). Catalysed by myo-inositol-1(or 4)-monophosphatase: AEM42_00745, AEM42_13550.
D-Glucose => D-Glucose 6-phosphate. ATP + D-Glucose <=> ADP + D-Glucose 6-phosphate (R00299, EC 2.7.1.2). Catalysed by glucokinase: AEM42_02480.
